beta-Lactam resistance - Serratia sp. SCBI
KEGG pathway sers01501
Organism: Serratia sp. SCBI (Prokaryotes > Bacteria > Enterobacteria > Serratia)
Projected from a reference pathway through KEGG orthologs, so not all of it need apply to this organism.
Only part of this genome's gene assignments is listed here.
Class: Human Diseases > Drug resistance: antimicrobial

[Interactions and regulation (reference wiring, genes placed by orthology)]
SERRSCBI_08245 [ompF] activates beta-Lactam antibiotics.
beta-Lactam antibiotics inhibits mrcA, SERRSCBI_05510 [mrdA]/SERRSCBI_11095 [mrdA], SERRSCBI_03405 [ftsI]/SERRSCBI_11100 [ftsI] and the complex of SERRSCBI_05035 [acrB]/SERRSCBI_11635 [acrB] + SERRSCBI_05040 [acrA] + tolC/SERRSCBI_08715 [oprM]/SERRSCBI_11630 [oprM].
beta-Lactam antibiotics indirectly activates ampG and oppB group (oppB, oppD, SERRSCBI_11860 [oppA], SERRSCBI_12265 [oppA], SERRSCBI_12740 [oppA], SERRSCBI_12745 [oppA], SERRSCBI_12730 [oppC], SERRSCBI_12720 [oppF]).
oppB group indirectly activates SERRSCBI_09070 [nagZ]/SERRSCBI_10800 [nagZ].
ampG indirectly activates SERRSCBI_09070 [nagZ]/SERRSCBI_10800 [nagZ].
SERRSCBI_16345 [ompC] activates beta-Lactam antibiotics.
SERRSCBI_10750 [ampC] inhibits beta-Lactam antibiotics.

[Genes]
SERRSCBI_09070: beta-hexosaminidase [K01207; EC 3.2.1.52]
SERRSCBI_10800: beta-hexosaminidase [K01207; EC 3.2.1.52]
SERRSCBI_10750: beta-lactamase [K01467; EC 3.5.2.6]
SERRSCBI_05040: RND family efflux transporter MFP subunit [K03585]
SERRSCBI_03405: peptidoglycan synthase FtsI [K03587; EC 3.4.16.4]
SERRSCBI_11100: peptidoglycan glycosyltransferase [K03587; EC 3.4.16.4]
mrcA (SERRSCBI_22080): penicillin-binding protein 1a [K05366; EC 2.4.99.28, 3.4.16.4]
SERRSCBI_05510: penicillin-binding protein 2 [K05515; EC 3.4.16.4]
SERRSCBI_11095: penicillin-binding protein 2 [K05515; EC 3.4.16.4]
ampG (SERRSCBI_04780): MFS transporter, PAT family, beta-lactamase induction signal transducer AmpG [K08218]
SERRSCBI_16345: outer membrane porin protein C [K09475]
SERRSCBI_08245: porin [K09476]
SERRSCBI_12720: oligopeptide transport system ATP-binding protein [K10823]
tolC (SERRSCBI_20420): outer membrane channel protein [K12340]
SERRSCBI_11860: oligopeptide transport system substrate-binding protein [K15580]
SERRSCBI_12265: oligopeptide transport system substrate-binding protein [K15580]
SERRSCBI_12740: oligopeptide transport system substrate-binding protein [K15580]
SERRSCBI_12745: oligopeptide transport system substrate-binding protein [K15580]
oppB (SERRSCBI_12735): oligopeptide transporter permease [K15581]
SERRSCBI_12730: oligopeptide transport system permease protein [K15582]
oppD (SERRSCBI_12725): oligopeptide transporter ATP-binding component [K15583]
SERRSCBI_05035: multidrug efflux system protein AcrB [K18138]
SERRSCBI_11635: hydrophobe/amphiphile efflux-1 (HAE1) family transporter [K18138]
SERRSCBI_08715: NodT family RND efflux system outer membrane lipoprotein [K18139]
SERRSCBI_11630: RND efflux system outer membrane lipoprotein [K18139]
